# D-Amino acid metabolism - Microbacterium sp. Nx66
KEGG pathway minx00470
Organism: Microbacterium sp. Nx66 (Prokaryotes > Bacteria > Actinomycetota > Microbacterium)
Derived from the reference map by orthology, which does not show that the pathway is active here.
Only part of this genome's gene assignments is listed here.
Class: Metabolism > Metabolism of other amino acids

Reactions:
  D-Arginine => D-Ornithine. D-Arginine + H2O <=> D-Ornithine + Urea (R02458, EC 3.5.3.10). Catalysed by guanidinobutyrase / D-arginase: gbh (MICNX66_3290).
  D-Alanine => D-Alanyl-D-alanine. ATP + 2 D-Alanine <=> ADP + Orthophosphate + D-Alanyl-D-alanine (R01150, EC 6.3.2.4). Catalysed by D-alanine-D-alanine ligase: ddl (MICNX66_0302), ddl (MICNX66_1545).
  D-Glutamine => D-Glutamate. D-Glutamine + H2O <=> D-Glutamate + Ammonia (R01579, EC 3.5.1.2). Catalysed by glutaminase: glsA (MICNX66_1161); phosphoribosylformylglycinamidine synthase subunit PurQ / glutaminase: purQ (MICNX66_0362).
  D-Glutamate => UDP-N-acetylmuramoyl-L-alanyl-D-glutamate. ATP + UDP-N-acetylmuramoyl-L-alanine + D-Glutamate <=> ADP + Orthophosphate + UDP-N-acetylmuramoyl-L-alanyl-D-glutamate (R02783, EC 6.3.2.9). Catalysed by UDP-N-acetylmuramoylalanine--D-glutamate ligase: murD (MICNX66_2113).
  L-Glutamate <=> D-Glutamate (R00260, EC 5.1.1.3). Catalysed by glutamate racemase: rcmE (MICNX66_2268).
  LL-2,6-Diaminoheptanedioate <=> meso-2,6-Diaminoheptanedioate (R02735, EC 5.1.1.7). Catalysed by diaminopimelate epimerase: dapF (MICNX66_1470).
  meso-2,6-Diaminoheptanedioate => L-Lysine. meso-2,6-Diaminoheptanedioate <=> L-Lysine + CO2 (R00451, EC 4.1.1.20). Catalysed by diaminopimelate decarboxylase: lysA (MICNX66_1359).
